filtered-Reactions.tbl (DriesClose/Validation-PaRMMoSaHN): flavin biosynthesis III (fungi)
Organism: an organism or community that the file does not name
8 reactions and 5 genes.

1. GTP 7,8-8,9-dihydrolase (diphosphate-forming) (rxn00300_c0), EC 3.5.4.25
   3 H2O + GTP => 3 H+ + PPi + Formate + 2,5-Diamino-6-(5'-phosphoribosylamino)-4-pyrimidineone  (cytosol)
   Genes: KMAKEL_15900
   KEGG R00425; MetaNetX MNXR100455

2. 2,5-Diamino-6-hydroxy-4-(5-phosphoribosylamino)-pyrimidine 2-aminohydrolase (rxn02475_c0), EC 3.5.4.26
   H+ + H2O + 2,5-Diamino-6-(5'-phosphoribosylamino)-4-pyrimidineone => NH3 + 5-Amino-6--5-phosphoribosylaminouracil  (cytosol)
   Genes: KMAKEL_15890
   KEGG R03459; MetaNetX MNXR97435

3. D-ribulose 5-phosphate formate-lyase (L-3,4-dihydroxybutan-2-one 4-phosphate-forming) (rxn05040_c0), EC 4.1.99.12
   D-Ribulose5-phosphate => H+ + Formate + 3-4-dihydroxy-2-butanone4-phosphate  (cytosol)
   Genes: KMAKEL_15900
   KEGG R07281; MetaNetX MNXR97178

4. 5-amino-6-(D-ribitylamino)uracil butanedionetransferase (rxn03080_c0), EC 2.5.1.78
   4--1-D-Ribitylamino-5-aminouracil + 3-4-dihydroxy-2-butanone4-phosphate <=> H+ + 2 H2O + 6-7-Dimethyl-8--1-D-ribityllumazine + Phosphate  (cytosol)
   Genes: KMAKEL_15905
   KEGG R04457; MetaNetX MNXR97501

5. 6,7-Dimethyl-8-(1-D-ribityl)lumazine:6,7-dimethyl-8-(1-D-ribityl)lumazine 2,3-butanediyltransferase (rxn00048_c0), EC 2.5.1.9
   H+ + 2 6-7-Dimethyl-8--1-D-ribityllumazine => Riboflavin + 4--1-D-Ribitylamino-5-aminouracil  (cytosol)
   Genes: KMAKEL_15895
   KEGG R00066; MetaNetX MNXR103430

6. ATP:riboflavin 5'-phosphotransferase (rxn00392_c0), EC 2.7.1.26
   Riboflavin + ATP => H+ + ADP + FMN  (cytosol)
   Genes: KMAKEL_01545
   KEGG R00549; MetaNetX MNXR103429

7. ATP:FMN adenylyltransferase (rxn00122_c0), EC 2.7.7.2
   ATP + FMN <=> PPi + FAD  (cytosol)
   Genes: KMAKEL_01545
   KEGG R00161; MetaNetX MNXR95501

8. 2,5-diamino-6-ribitylamino-4(3H)-pyrimidinone 5'-phosphate deaminase (rxn10506_c0), EC 3.5.4.26
   H+ + H2O + 2,5-diamino-6-ribitylamino-4(3H)-pyrimidinone 5'-phosphate => NH3 + 5-Amino-6--5-phosphoribitylaminouracil  (cytosol)
   Genes: KMAKEL_15890
   KEGG R09377; MetaNetX MNXR112805

Genes: KMAKEL_15895, KMAKEL_01545, KMAKEL_15900, KMAKEL_15890, KMAKEL_15905